Purine metabolism in Gluconobacter oxydans H24
Subsystem of KBase model GCF_000311765.1, a genome-scale metabolic model of Gluconobacter oxydans H24. It holds 51 reactions and 44 genes.
The model file names no subsystems; reactions are grouped by the subsystem or pathway that their identifiers have in BiGG, VMH, KEGG or MetaCyc, so a group may be only a fragment of its pathway.

1. guanosine-3',5'-bis(diphosphate) 3'-diphosphohydrolase, EC 3.1.7.2
   H2O + Guanosine 3',5'-bis(diphosphate) → PPi + GDP  (cytosol)
   Genes: B932_RS01245

2. ATP:AMP phosphotransferase, EC 2.7.4.3
   ATP + AMP + H+ ⇌ 2 ADP  (cytosol)
   Genes: B932_RS09475

3. 1-(5-Phospho-D-ribosyl)-5-amino-4-imidazolecarboxylate carboxy-lyase, EC 4.1.1.21
   H+ + 5'-Phosphoribosyl-4-carboxy-5-aminoimidazole → CO2 + AIR  (cytosol)
   Genes: (B932_RS12095 and B932_RS12100) or B932_RS12100 or B932_RS12095

4. 2-(Formamido)-N1-(5-phosphoribosyl)acetamidine cyclo-ligase (ADP-forming), EC 6.3.3.1
   ATP + 5'-Phosphoribosylformylglycinamidine ⇌ ADP + Phosphate + H+ + AIR  (cytosol)
   Genes: B932_RS00225

5. rxn04457
   5-Hydroxy-2-oxo-4-ureido-2,5-dihydro-1H-imidazole-5-carboxylate → CO2 + (R)-Allantoin  (cytosol)

6. Adenosine ribohydrolase, EC 3.2.2.1, 3.2.2.7, 3.2.2.8
   H2O + Adenosine ⇌ D-Ribose + Adenine  (cytosol)
   Genes: B932_RS02940 and B932_RS06325 and B932_RS02140 and B932_RS13070 and B932_RS05710

7. Xanthosine ribohydrolase, EC 3.2.2.1, 3.2.2.8
   H2O + Xanthosine ⇌ D-Ribose + XAN  (cytosol)
   Genes: B932_RS02940 and B932_RS06325 and B932_RS02140 and B932_RS13070 and B932_RS05710

8. Inosine ribohydrolase, EC 3.2.2.1, 3.2.2.2, 3.2.2.8
   H2O + Inosine ⇌ D-Ribose + HYXN  (cytosol)
   Genes: B932_RS02940 and B932_RS06325 and B932_RS02140 and B932_RS13070 and B932_RS05710

9. Guanosine ribohydrolase, EC 3.2.2.1, 3.2.2.8
   H2O + Guanosine ⇌ D-Ribose + Guanine  (cytosol)
   Genes: B932_RS02940 and B932_RS06325 and B932_RS02140 and B932_RS13070 and B932_RS05710

10. guanosine:phosphate alpha-D-ribosyltransferase, EC 2.4.2.1, 2.4.2.15
   Phosphate + Guanosine ⇌ Guanine + Ribose 1-phosphate  (cytosol)
   Genes: B932_RS00665

11. GMP:diphosphate 5-phospho-alpha-D-ribosyltransferase, EC 2.4.2.22, 2.4.2.7, 2.4.2.8
   PRPP + Guanine → PPi + H+ + GMP  (cytosol)
   Genes: B932_RS10820

12. ATP:GMP phosphotransferase, EC 2.7.4.8
   ATP + H+ + GMP ⇌ ADP + GDP  (cytosol)
   Genes: B932_RS05480

13. Deoxyguanosine:orthophosphate ribosyltransferase, EC 2.4.2.1, 2.4.2.4
   Phosphate + Deoxyguanosine ⇌ Guanine + deoxyribose-1-phosphate  (cytosol)
   Genes: B932_RS00665

14. Guanine aminohydrolase, EC 3.5.4.3
   H2O + H+ + Guanine → NH3 + XAN  (cytosol)
   Genes: B932_RS05945 and B932_RS13800

15. hypoxanthine:NAD+ oxidoreductase, EC 1.17.1.4
   H2O + NAD + HYXN ⇌ NADH + H+ + XAN  (cytosol)
   Genes: B932_RS14150 or B932_RS03505 or B932_RS03510 or B932_RS03510

16. xanthine:NAD+ oxidoreductase, EC 1.1.1.204, 1.17.1.4
   H2O + NAD + XAN → NADH + H+ + Urate  (cytosol)
   Genes: B932_RS14150 or (B932_RS03510 and B932_RS03505)

17. XMP:pyrophosphate phosphoribosyltransferase, EC 2.4.2.22, 2.4.2.8
   PRPP + XAN → PPi + H+ + XMP  (cytosol)
   Genes: B932_RS10820

18. IMP:NAD+ oxidoreductase, EC 1.1.1.205
   H2O + NAD + IMP ⇌ NADH + H+ + XMP  (cytosol)
   Genes: B932_RS12810

19. Xanthosine-5'-phosphate:ammonia ligase (AMP-forming), EC 6.3.4.1, 6.3.5.2
   ATP + NH3 + XMP → PPi + AMP + 3 H+ + GMP  (cytosol)

20. Xanthosine:orthophosphate ribosyltransferase, EC 2.4.2.-, 2.4.2.1
   Phosphate + Xanthosine ⇌ XAN + Ribose 1-phosphate  (cytosol)
   Genes: B932_RS00665

21. inosine:phosphate alpha-D-ribosyltransferase, EC 2.4.2.1, 2.4.2.15
   Phosphate + Inosine ⇌ HYXN + Ribose 1-phosphate  (cytosol)
   Genes: B932_RS00665

22. Deoxyinosine:orthophosphate ribosyltransferase, EC 2.4.2.1, 2.4.2.4
   Phosphate + Deoxyinosine ⇌ HYXN + deoxyribose-1-phosphate  (cytosol)
   Genes: B932_RS00665

23. Deoxyadenosine:orthophosphate ribosyltransferase, EC 2.4.2.1
   Phosphate + Deoxyadenosine ⇌ Adenine + deoxyribose-1-phosphate  (cytosol)
   Genes: B932_RS00665

24. Adenine aminohydrolase, EC 3.5.4.2
   H2O + H+ + Adenine → NH3 + HYXN  (cytosol)
   Genes: B932_RS13075 and B932_RS01475 and B932_RS02730

25. AMP:diphosphate phospho-D-ribosyltransferase, EC 2.4.2.7, 2.4.2.8
   PRPP + Adenine → PPi + AMP + H+  (cytosol)
   Genes: B932_RS06310

26. Adenosine:phosphate alpha-D-ribosyltransferase, EC 2.4.2.1
   Phosphate + Adenosine ⇌ Adenine + Ribose 1-phosphate  (cytosol)
   Genes: B932_RS00665

27. 5-phosphoribosylamine:diphosphate phospho-alpha-D-ribosyltransferase (glutamate-amidating), EC 2.4.2.14
   H2O + L-Glutamine + PRPP → PPi + L-Glutamate + H+ + 5-Phosphoribosylamine  (cytosol)
   Genes: B932_RS01880

28. 5-Phospho-D-ribosylamine:glycine ligase (ADP-forming), EC 6.3.4.13
   ATP + Glycine + 5-Phosphoribosylamine → ADP + Phosphate + H+ + GAR  (cytosol)
   Genes: B932_RS00920

29. 10-Formyltetrahydrofolate:5'-phosphoribosylglycinamide formyltransferase, EC 2.1.2.2
   10-Formyltetrahydrofolate + GAR ⇌ H+ + Tetrahydrofolate + N-Formyl-GAR  (cytosol)
   Genes: B932_RS00230

30. 10-Formyltetrahydrofolate:5'-phosphoribosyl-5-amino-4-imidazolecarboxamide formyltransferase, EC 2.1.2.3
   10-Formyltetrahydrofolate + AICAR ⇌ Tetrahydrofolate + FAICAR  (cytosol)
   Genes: B932_RS09125

31. IMP 1,2-hydrolase (decyclizing), EC 2.1.2.3, 3.5.4.10
   H2O + IMP ⇌ FAICAR  (cytosol)
   Genes: B932_RS09125

32. 5'-Phosphoribosylformylglycinamide:L-glutamine amido-ligase (ADP-forming), EC 6.3.5.3
   H2O + ATP + L-Glutamine + N-Formyl-GAR → ADP + Phosphate + L-Glutamate + H+ + 5'-Phosphoribosylformylglycinamidine  (cytosol)
   Genes: B932_RS12625 and B932_RS12615 and B932_RS12610

33. ATP:GDP phosphotransferase, EC 2.7.4.6
   ATP + GDP ⇌ ADP + GTP  (cytosol)
   Genes: B932_RS00250

34. IMP:L-aspartate ligase (GDP-forming), EC 6.3.4.4
   GTP + L-Aspartate + IMP → Phosphate + GDP + 2 H+ + Adenylosuccinate  (cytosol)
   Genes: B932_RS07975

35. N6-(1,2-dicarboxyethyl)AMP AMP-lyase (fumarate-forming), EC 4.3.2.2
   Adenylosuccinate ⇌ AMP + Fumarate  (cytosol)
   Genes: B932_RS12635

36. 1-(5'-Phosphoribosyl)-5-amino-4-(N-succinocarboxamide)-imidazole AMP-lyase, EC 4.3.2.2
   SAICAR ⇌ H+ + Fumarate + AICAR  (cytosol)
   Genes: B932_RS12635

37. ATP:(d)GMP phosphotransferase, EC 2.7.4.12, 2.7.4.8
   ATP + H+ + dGMP ⇌ ADP + dGDP  (cytosol)
   Genes: B932_RS05480

38. ATP:dGDP phosphotransferase, EC 2.7.4.6
   ATP + dGDP ⇌ ADP + dGTP  (cytosol)
   Genes: B932_RS00250

39. 1-(5-Phosphoribosyl)-5-amino-4-carboxyimidazole:L-aspartate ligase (ADP-forming), EC 6.3.2.6
   ATP + L-Aspartate + 5'-Phosphoribosyl-4-carboxy-5-aminoimidazole → ADP + Phosphate + H+ + SAICAR  (cytosol)
   Genes: B932_RS12630

40. ATP:IDP phosphotransferase, EC 2.7.4.6
   ATP + IDP ⇌ ADP + ITP  (cytosol)
   Genes: B932_RS00250

41. ADPribose ribophosphohydrolase, EC 3.6.1.-, 3.6.1.13, 3.6.1.21
   H2O + ADPribose → AMP + 2 H+ + ribose-5-phosphate  (cytosol)
   Genes: B932_RS06275

42. 2'-Deoxyadenosine 5'-diphosphate:oxidized-thioredoxin 2'-oxidoreductase, EC 1.17.4.1
   ADP + trdrd → H2O + dADP + trdox  (cytosol)
   Genes: B932_RS16525 or B932_RS16535

43. ATP:dAMP phosphotransferase, EC 2.7.4.11, 2.7.4.3
   ATP + H+ + dAMP ⇌ ADP + dADP  (cytosol)
   Genes: B932_RS09475

44. ATP:dADP phosphotransferase, EC 2.7.4.6
   ATP + dADP ⇌ ADP + dATP  (cytosol)
   Genes: B932_RS00250

45. ATP:sulfate adenylyltransferase, EC 2.7.7.4
   ATP + Sulfate ⇌ PPi + APS  (cytosol)
   Genes: B932_RS05810 or B932_RS05815

46. ATP:adenylylsulfate 3'-phosphotransferase, EC 2.7.1.25
   ATP + APS ⇌ ADP + 3-phosphoadenylylsulfate + H+  (cytosol)
   Genes: B932_RS05815

47. ATP:GTP 3'-diphosphotransferase, EC 2.7.6.5
   ATP + GTP ⇌ AMP + 2 H+ + Guanosine 5'-triphosphate,3'-diphosphate  (cytosol)
   Genes: B932_RS01245

48. ATP diphosphate-lyase (cyclizing; 3',5'-cyclic-AMP-forming), EC 4.6.1.1
   ATP → PPi + H+ + cAMP  (cytosol)
   Genes: (B932_RS16370 and B932_RS13570) or (B932_RS16370 and B932_RS13570)

49. 2'-Deoxyguanosine 5'-diphosphate:oxidized-thioredoxin 2'-oxidoreductase, EC 1.17.4.1
   GDP + trdrd → H2O + dGDP + trdox  (cytosol)
   Genes: B932_RS16525 or B932_RS16535

50. Deoxyadenosine aminohydrolase, EC 3.5.4.4
   H2O + H+ + Deoxyadenosine → NH3 + Deoxyinosine  (cytosol)
   Genes: B932_RS02950 and B932_RS07905 and B932_RS07275

51. Adenosine aminohydrolase, EC 3.5.4.4
   H2O + H+ + Adenosine → NH3 + Inosine  (cytosol)
   Genes: B932_RS02950 and B932_RS07905 and B932_RS07275

Genes: B932_RS00665, B932_RS12635, B932_RS14150, B932_RS03505, B932_RS03510, B932_RS05815, B932_RS01245, B932_RS09475, B932_RS13075, B932_RS01475, B932_RS02730, B932_RS12095, B932_RS12100, B932_RS02940, B932_RS06325, B932_RS02140, B932_RS13070, B932_RS05710, B932_RS06310, B932_RS01880, B932_RS00250, B932_RS07975, B932_RS05480, B932_RS10820, B932_RS12630, B932_RS09125, B932_RS06275, B932_RS00920, B932_RS16525, B932_RS16535, B932_RS05810, B932_RS16370, B932_RS13570, B932_RS00225, B932_RS12810, B932_RS12625, B932_RS12615, B932_RS12610, B932_RS05945, B932_RS13800, B932_RS00230, B932_RS02950, B932_RS07905, B932_RS07275